Inorganic Ion Transport and Metabolism in Paenibacillus barengoltzii G22
Subsystem of EMBL GEMs Paenibacillus barengoltzii G22, a genome-scale metabolic model of Paenibacillus barengoltzii G22. It holds 29 reactions and 14 genes.
The model file names no subsystems; reactions are grouped by the subsystem or pathway that their identifiers have in BiGG, VMH, KEGG or MetaCyc, so a group may be only a fragment of its pathway.

reaction | equation | compartment | EC | gene rule | PMID
CA2t3pp: Calcium (Ca+2) transport out via proton antiport (periplasm) | Calcium [cytosol] + H+ [periplasm] -> H+ [cytosol] + Calcium [periplasm] | several | - | cax | -
CLt3_2pp: Chloride transport out via proton antiport (2:1) (periplasm) | H+ [cytosol] + 2 Chloride [periplasm] -> 2 Chloride [cytosol] + H+ [periplasm] | several | - | - | -
COBALT2abcpp: Cobalt (Co+2) ABC transporter (periplasm) | ATP [cytosol] + Co2+ [cytosol] + H2O [cytosol] -> ADP [cytosol] + H+ [cytosol] + Phosphate [cytosol] + Co2+ [periplasm] | several | - | C812_RS00880 or WP_084770924.1 | -
CU1Opp: Cuprous Oxidase (Cu+1) | 4 Cu+ + 4 H+ + O2 -> 4 Cu2+ + 2 H2O | periplasm | 1.16.3 | WP_036625051.1 | -
CU2tpp: Copper transport in via permease (no H+) | Cu2+ [periplasm] -> Cu2+ [cytosol] | several | - | - | -
CU2abcpp: Copper (Cu+2) ABC transporter (periplasm) | ATP [cytosol] + Cu2+ [cytosol] + H2O [cytosol] -> ADP [cytosol] + H+ [cytosol] + Phosphate [cytosol] + Cu2+ [periplasm] | several | 3.6.3.4 | WP_084770924.1 | -
FDMO: FMNH2-dependent monooxygenase | Reduced FMN + Isethionic acid + O2 -> FMN + Glycolaldehyde + H+ + H2O + Sulfite | cytosol | 1.14.14.5 | C812_RS06925 | -
FDMO2: FMNH2-dependent monooxygenase (methanesulfonate) | Reduced FMN + Methanesulfonate + O2 -> Formaldehyde + FMN + H+ + H2O + Sulfite | cytosol | 1.14.14.5 | C812_RS06925 | -
FDMO3: FMNH2-dependent monooxygenase (ethanesulfonate) | Ethanesulfonate + Reduced FMN + O2 -> Acetaldehyde + FMN + H+ + H2O + Sulfite | cytosol | - | C812_RS06925 | -
FDMO6: FMNH2-dependent monooxygenase (sulfoacetate) | Reduced FMN + O2 + Sulfoacetate -> FMN + Glyoxylate + H+ + H2O + Sulfite | cytosol | - | C812_RS06925 | -
FE2abcpp: Iron (II) transport via ABC system (periplasm) | ATP [cytosol] + H2O [cytosol] + Fe2+ [periplasm] -> ADP [cytosol] + Fe2+ [cytosol] + H+ [cytosol] + Phosphate [cytosol] | several | - | era or C812_RS12830 | -
FEROpp: Ferroxidase | 4 Fe2+ + 4 H+ + O2 -> 4 Fe3+ + 2 H2O | periplasm | 1.16.3.1 | WP_036625051.1 | -
HG2abcpp: Mercury (Hg+2) ABC transporter (periplasm) | ATP [cytosol] + H2O [cytosol] + Hg2+ [cytosol] -> ADP [cytosol] + H+ [cytosol] + Phosphate [cytosol] + Hg2+ [periplasm] | several | - | WP_084770924.1 | -
MG2uabcpp: Magnesium (Mg+2) ABC transporter (ubtake, periplasm) | ATP [cytosol] + H2O [cytosol] + Magnesium [periplasm] -> ADP [cytosol] + H+ [cytosol] + Magnesium [cytosol] + Phosphate [cytosol] | several | 3.6.3.2 | C812_RS16750 or C812_RS20215 | -
MOBDabcpp: Molybdate transport via ABC system (periplasm) | ATP [cytosol] + H2O [cytosol] + Molybdate [periplasm] -> ADP [cytosol] + H+ [cytosol] + Molybdate [cytosol] + Phosphate [cytosol] | several | 3.6.3.29 | C812_RS12825 and cysW and cysT and C812_RS15945 | -
NAt3pp: Sodium transport out via proton antiport (cytoplasm to periplasm) | Sodium [cytosol] + H+ [periplasm] -> H+ [cytosol] + Sodium [periplasm] | several | - | C812_RS19800 | -
NH4tpp: Ammonia reversible transport (periplasm) | Ammonium [periplasm] <-> Ammonium [cytosol] | several | - | none (spontaneous) | -
NI2abcpp: Nickle (Ni+2) ABC transporter (periplasm) | ATP [cytosol] + H2O [cytosol] + Nickel [cytosol] -> ADP [cytosol] + H+ [cytosol] + Phosphate [cytosol] + Nickel [periplasm] | several | 3.6.3.24 | WP_084770924.1 | -
NOtpp: NO transport (diffusion) | Nitric oxide [periplasm] <-> Nitric oxide [cytosol] | several | - | none (spontaneous) | -
O2tpp: O2 transport via diffusion (periplasm) | O2 [periplasm] <-> O2 [cytosol] | several | - | none (spontaneous) | -
PIt2rpp: Phosphate reversible transport via symport (periplasm) | H+ [periplasm] + Phosphate [periplasm] <-> H+ [cytosol] + Phosphate [cytosol] | several | - | - | -
SALCHS4FEabcpp: Salmochelin S4 Fe III transport via ABC system periplasm | ATP [cytosol] + H2O [cytosol] + Salmochelin-S4-Fe-III [periplasm] -> ADP [cytosol] + H+ [cytosol] + Phosphate [cytosol] + Salmochelin-S4-Fe-III [cytosol] | several | - | - | -
SALCHS4FER1: Salmochelin S4 Fe III reduction Fe III unloading | FADH2 + 2 Salmochelin-S4-Fe-III -> FAD + 2 Fe2+ + 2 H+ + 2 Salmochelin-S4 | cytosol | - | - | -
SALCHS4tex: Salmochelin S4 transport secretion periplasm | H+ [periplasm] + Salmochelin-S4 [periplasm] -> H+ [cytosol] + Salmochelin-S4 [extracellular space] | several | - | - | -
SULabcpp: Sulfate transport via ABC system (periplasm) | ATP [cytosol] + H2O [cytosol] + Sulfate [periplasm] -> ADP [cytosol] + H+ [cytosol] + Phosphate [cytosol] + Sulfate [cytosol] | several | 3.6.3.25 | C812_RS12825 and cysW and cysT and C812_RS15945 | -
TSULabcpp: Thiosulfate transport via ABC system (periplasm) | ATP [cytosol] + H2O [cytosol] + Thiosulfate [periplasm] -> ADP [cytosol] + H+ [cytosol] + Phosphate [cytosol] + Thiosulfate [cytosol] | several | 3.6.3.25 | C812_RS12825 and cysW and cysT and C812_RS15945 | -
ZN2abcpp: Zinc (Zn+2) ABC transporter, efflux (periplasm) | ATP [cytosol] + H2O [cytosol] + Zinc [cytosol] -> ADP [cytosol] + H+ [cytosol] + Phosphate [cytosol] + Zinc [periplasm] | several | 3.6.3.5 | WP_084770924.1 | -
CD2abcpp: Cadmium (Cd+2) ABC transporter (periplasm) | ATP [cytosol] + Cadmium [cytosol] + H2O [cytosol] -> ADP [cytosol] + H+ [cytosol] + Phosphate [cytosol] + Cadmium [periplasm] | several | 3.6.3.46 | WP_084770924.1 | -
CD2tpp: Cadmium (+2) transport in via permease (no H+) | Cadmium [periplasm] -> Cadmium [cytosol] | several | - | - | -

Genes: cax, WP_084770924.1, C812_RS00880, WP_036625051.1, C812_RS06925, era, C812_RS12830, C812_RS16750, C812_RS20215, C812_RS12825, cysW, cysT, C812_RS15945, C812_RS19800